orcinol degradation in an organism or community that the file does not name
Subsystem of metaCycRxns (SysBioChalmers/RAVEN), a genome-scale metabolic model of an organism or community that the file does not name. It holds 4 reactions.

reaction | equation | compartment | EC | gene rule | PMID
ORCINOL-2-MONOOXYGENASE-RXN: orcinol,NADH:oxygen oxidoreductase (2-hydroxylating) | NADH + Orcinol + O2 + H+ -> 2,3,5-Trihydroxytoluene + NAD + H2O | several | 1.14.13.6 | - | -
R305-RXN | 2,3,5-Trihydroxytoluene + O2 -> 2,4,6-trioxoheptanoate + H+ | several | - | - | -
R306-RXN | 2,4,6-trioxoheptanoate + H2O -> Acetate + Acetylpyruvate + H+ | several | - | - | -
ACETYLPYRUVATE-HYDROLASE-RXN: Acetylpyruvate acetylhydrolase | Acetylpyruvate + H2O -> Acetate + H+ + Pyruvate | several | 3.7.1.6 | - | -